Glycerophospholipid metabolism in Staphylococcus aureus M0330 (part 2 of 2)
Subsystem of AGORA2 Staphylococcus aureus M0330, a genome-scale metabolic model of Staphylococcus aureus M0330, version 2.01. It holds 160 reactions and 22 genes.

- CDP-1,2-diisotetradecanoylglycerol (12-methyl-tridecanoyl, iso-C14) + Glycerol 3-phosphate -> CMP + H+ + Phosphatidylglycerophosphate (12-methyltridecanoyl, iso-C14) in the cytosol. isotetradecanoyl-CDPdiacylglycerolsn-glycerol-3-phosphate 3-phosphatidyltransferase (EC 2.7.8.5), encoded by SYM_RS13380.
- Glycerol 3-phosphate + H+ + fa3coa,Iso-C15:0 CoA Isopentadecanoyl-CoA -> 1-isopentadecanoyl-sn-glycerol 3-phosphate (13-methyl-tetradecanoyl, iso-C15) + CoA in the cytosol. isopentadecanoyl-glycerol-3-phosphate O-acyltransferase (EC 2.3.1.15), encoded by SYM_RS13730 and SYM_RS13105.
- 1-isopentadecanoyl-sn-glycerol 3-phosphate (13-methyl-tetradecanoyl, iso-C15) + fa3coa,Iso-C15:0 CoA Isopentadecanoyl-CoA -> CoA + H+ + 1,2-diisopentadecanoyl-sn-glycerol 3-phosphate (13-methyl-tetradecanoyl, iso-C15) in the cytosol. isopentadecanoyl-1-acylglycerol-3-phosphate O-acyltransferase (EC 2.3.1.51), encoded by SYM_RS15540.
- CTP + H+ + 1,2-diisopentadecanoyl-sn-glycerol 3-phosphate (13-methyl-tetradecanoyl, iso-C15) -> CDP-1,2-diisopentadecanoylglycerol (13-methyl-tetradecanoyl, iso-C15) + Diphosphate in the cytosol. isopentadecanoyl-phosphatidate cytidylyltransferase (EC 2.7.7.41), encoded by SYM_RS13270.
- CDP-1,2-diisopentadecanoylglycerol (13-methyl-tetradecanoyl, iso-C15) + Glycerol 3-phosphate -> CMP + H+ + Phosphatidylglycerophosphate (13-methyltetradecanoyl, iso-C15) in the cytosol. isopentadecanoyl-CDPdiacylglycerolsn-glycerol-3-phosphate 3-phosphatidyltransferase (EC 2.7.8.5), encoded by SYM_RS13380.
- Glycerol 3-phosphate + H+ + fa6coa,Iso-C16:0 CoA Isohexadecanoyl-CoA -> 1-isohexadecanoyl-sn-glycerol 3-phosphate (14-methyl-pentadecanoyl, iso-C16) + CoA in the cytosol. isohexadecanoyl-glycerol-3-phosphate O-acyltransferase (EC 2.3.1.15), encoded by SYM_RS13105 and SYM_RS13730.
- 1-isohexadecanoyl-sn-glycerol 3-phosphate (14-methyl-pentadecanoyl, iso-C16) + fa6coa,Iso-C16:0 CoA Isohexadecanoyl-CoA -> CoA + H+ + 1,2-diisohexadecanoyl-sn-glycerol 3-phosphate (14-methyl-pentadecanoyl, iso-C16) in the cytosol. isohexadecanoyl-1-acylglycerol-3-phosphate O-acyltransferase (EC 2.3.1.51), encoded by SYM_RS15540.
- CTP + H+ + 1,2-diisohexadecanoyl-sn-glycerol 3-phosphate (14-methyl-pentadecanoyl, iso-C16) -> CDP-1,2-diisohexadecanoylglycerol (14-methyl-pentadecanoyl, iso-C16) + Diphosphate in the cytosol. isohexadecanoyl-phosphatidate cytidylyltransferase (EC 2.7.7.41), encoded by SYM_RS13270.
- CDP-1,2-diisohexadecanoylglycerol (14-methyl-pentadecanoyl, iso-C16) + Glycerol 3-phosphate -> CMP + H+ + Phosphatidylglycerophosphate (14-methylpentadecanoyl, iso-C16) in the cytosol. isohexadecanoyl-CDPdiacylglycerolsn-glycerol-3-phosphate 3-phosphatidyltransferase (EC 2.7.8.5), encoded by SYM_RS13380.
- Glycerol 3-phosphate + fa11coa, Iso-C17:0 CoA Isoheptadecanoyl-CoA -> 1-isoheptadecanoyl-sn-glycerol 3-phosphate (15-methyl-hexadecanoyl, iso-C17) + CoA in the cytosol. isoheptadecanoyl-glycerol-3-phosphate O-acyltransferase (EC 2.3.1.15), encoded by SYM_RS13730 and SYM_RS13105.
- 1-isoheptadecanoyl-sn-glycerol 3-phosphate (15-methyl-hexadecanoyl, iso-C17) + fa11coa, Iso-C17:0 CoA Isoheptadecanoyl-CoA -> CoA + 1,2-diisoheptadecanoyl-sn-glycerol 3-phosphate (15-methyl-hexadecanoyl, iso-C17) in the cytosol. isoheptadecanoyl-1-acylglycerol-3-phosphate O-acyltransferase (EC 2.3.1.51), encoded by SYM_RS15540.
- CTP + H+ + 1,2-diisoheptadecanoyl-sn-glycerol 3-phosphate (15-methyl-hexadecanoyl, iso-C17) -> CDP-1,2-diisoheptadecanoylglycerol (15-methyl-hexadecanoyl, iso-C17) + Diphosphate in the cytosol. isoheptadecanoyl-phosphatidate cytidylyltransferase (EC 2.7.7.41), encoded by SYM_RS13270.
- CDP-1,2-diisoheptadecanoylglycerol (15-methyl-hexadecanoyl, iso-C17) + Glycerol 3-phosphate -> CMP + H+ + Phosphatidylglycerophosphate (15-methyl-hexadecanoyl, iso-C17) in the cytosol. isoheptadecanoyl-CDPdiacylglycerolsn-glycerol-3-phosphate 3-phosphatidyltransferase (EC 2.7.8.5), encoded by SYM_RS13380.
- H2O + Phosphatidylglycerophosphate (15-methyl-hexadecanoyl, iso-C17) -> Phosphatidylglycerol (15-methyl-hexadecanoyl, iso-C17) + phosphate in the cytosol. isoheptadecanoyl-Phosphatidylglycerophosphate phosphohydrolase (EC 3.1.3.27), no gene assigned.
- CDP-1,2-diisoheptadecanoylglycerol (15-methyl-hexadecanoyl, iso-C17) + L-serine -> CMP + H+ + Phosphatidylserine (15-methyl-hexadecanoyl, iso-C17) in the cytosol. isoheptadecanoyl-CDPdiacylglycerol-serine O-phosphatidyltransferase (EC 2.7.8.8), no gene assigned.
- H+ + Phosphatidylserine (15-methyl-hexadecanoyl, iso-C17) -> CO2 + Phosphatidylethanolamine (15-methyl-hexadecanoyl, iso-C17) in the cytosol. isoheptadecanoyl-phosphatidylserine decarboxylase (EC 4.1.1.65), no gene assigned.
- H2O + 1,2-diisoheptadecanoyl-sn-glycerol 3-phosphate (15-methyl-hexadecanoyl, iso-C17) -> 1,2-Diisoheptadecanoyl-sn-glycerol + phosphate in the cytosol. isoheptadecanoyl-phosphatidic acid phosphatase (EC 3.1.3.4), no gene assigned.
- 1,2-Diisoheptadecanoyl-sn-glycerol + ATP -> ADP + H+ + 1,2-diisoheptadecanoyl-sn-glycerol 3-phosphate (15-methyl-hexadecanoyl, iso-C17) in the cytosol. isoheptadecanoyl-Diacylglycerol kinase (EC 2.7.1.107), encoded by SYM_RS14775.
- CTP + Glycerol 3-phosphate + H+ -> CDPglycerol + Diphosphate in the cytosol. glycerol-3-phosphate cytidylyltransferase (EC 2.7.7.39), encoded by SYM_RS10315.
- Glycerol 3-phosphate + NAD+ <-> Dihydroxyacetone phosphate + H+ + NADH in the cytosol. Glycerol-3-Phosphate Dehydrogenase (NAD) (EC 1.1.1.94), encoded by SYM_RS14310.
- Dihydroxyacetone phosphate + H2O -> glycerone + phosphate in the cytosol. Alkaline Phosphatase (EC 3.1.3.1), encoded by SYM_RS06850.
- Glycerol 3-phosphate + NADP+ -> Dihydroxyacetone phosphate + H+ + NADPH in the cytosol. glycerol-3-phosphate dehydrogenase (NADP) (EC 1.1.1.94), encoded by SYM_RS14310.
- Glycerol 3-phosphate + Ubiquinone-8 -> Dihydroxyacetone phosphate + Ubiquinol-8 in the cytosol. glycerol-3-phosphate dehydrogenase (ubiquinone-8) (EC 1.1.99.5), encoded by SYM_RS13465.
- Glycerol 3-phosphate + Menaquinone 8 -> Dihydroxyacetone phosphate + Menaquinol 8 in the cytosol. glycerol-3-phosphate dehydrogenase (menaquinone-8) (EC 1.1.99.5), encoded by SYM_RS13465.
- 2-Demethylmenaquinone 8 + Glycerol 3-phosphate -> 2-Demethylmenaquinol 8 + Dihydroxyacetone phosphate in the cytosol. glycerol-3-phosphate dehydrogenase (demethylmenaquinone-8) (EC 1.1.99.5), encoded by SYM_RS13465.
- FAD + Glycerol 3-phosphate -> Dihydroxyacetone phosphate + FADH2 in the cytosol. glycerol 3 phosphate dehydrogenase FAD irreversible, encoded by SYM_RS13465.
- CDP-1,2-dioctadecanoylglycerol + L-serine -> CMP + H+ + phosphatidylserine (dioctadecanoyl, n-C18:0) in the cytosol. Phosphatidylserine syntase (n-C18:0) (EC 2.7.8.8), no gene assigned.
- H+ + phosphatidylserine (dioctadecanoyl, n-C18:0) -> CO2 + phosphatidylethanolamine (dioctadecanoyl, n-C18:0) in the cytosol. Phosphatidylserine decarboxylase (n-C18:0) (EC 4.1.1.65), no gene assigned.
- 1,2-Dianteisopentadecanoyl-sn-glycerol + UDPglucose <-> H+ + Monoglucosyl-1,2 dianteisopentadecanoylglycerol + UDP in the cytosol. anteisopentadecanoyl-UDP-glucosyltransferase (monoglucosyl), encoded by SYM_RS12055.
- Monoglucosyl-1,2 dianteisopentadecanoylglycerol + UDPglucose <-> Diglucosyl-1,2 dianteisopentadecanoylglycerol + H+ + UDP in the cytosol. anteisopentadecanoyl-UDP-glucosyltransferase (diglucosyl), encoded by SYM_RS12055.
- ATP + CoA + Pimelate -> AMP + Pimeloyl-CoA + Diphosphate in the cytosol. 6-carboxyhexanoate-CoA ligase (EC 6.2.1.14), no gene assigned.
- 1,2-Diacyl-sn-glycerol (didodecanoyl, n-C12:0) + ATP -> ADP + H+ + 1,2-didodecanoyl-sn-glycerol 3-phosphate in the cytosol. diacylglycerol kinase (n-C12:0) (EC 2.7.1.107), encoded by SYM_RS14775.
- 1,2-Diacyl-sn-glycerol (ditetradecanoyl, n-C14:0) + ATP -> ADP + H+ + 1,2-ditetradecanoyl-sn-glycerol 3-phosphate in the cytosol. diacylglycerol kinase (n-C14:0) (EC 2.7.1.107), encoded by SYM_RS14775.
- 1,2-Diacyl-sn-glycerol (ditetradec-7-enoyl, n-C14:1) + ATP -> ADP + H+ + 1,2-ditetradec-7-enoyl-sn-glycerol 3-phosphate in the cytosol. diacylglycerol kinase (n-C14:1) (EC 2.7.1.107), encoded by SYM_RS14775.
- 1,2-Diacyl-sn-glycerol (dihexadecanoyl, n-C16:0) + ATP -> ADP + H+ + 1,2-dihexadecanoyl-sn-glycerol 3-phosphate in the cytosol. diacylglycerol kinase (n-C16:0) (EC 2.7.1.107), encoded by SYM_RS14775.
- 1,2-Diacyl-sn-glycerol (dihexadec-9-enoyl, n-C16:1) + ATP -> ADP + H+ + 1,2-dihexadec-9-enoyl-sn-glycerol 3-phosphate in the cytosol. diacylglycerol kinase (n-C16:1) (EC 2.7.1.107), encoded by SYM_RS14775.
- 1,2-Diacyl-sn-glycerol (dioctadec-11-enoyl, n-C18:1) + ATP -> ADP + H+ + 1,2-dioctadec-11-enoyl-sn-glycerol 3-phosphate in the cytosol. diacylglycerol kinase (n-C18:1) (EC 2.7.1.107), encoded by SYM_RS14775.
- sn-Glycero-3-phosphocholine + H2O -> Choline + Glycerol 3-phosphate + H+ in the cytosol. Glycerophosphodiester Phosphodiesterase (Glycerophosphocholine) (EC 3.1.4.2, 3.1.4.46), encoded by (SYM_RS07420 or SYM_RS12555) or (SYM_RS08325 or SYM_RS15510 or SYM_RS11775).
- 1,2-Dianteisopentadecanoyl-sn-glycerol + ATP -> ADP + H+ + 1,2-dianteisopentadecanoyl-sn-glycerol 3-phosphate (12-methyl-tetradecanoyl, anteiso-C15) in the cytosol. anteisopentadecanoyl-Diacylglycerol kinase (EC 2.7.1.107), encoded by SYM_RS14775.
- 1,2-Diisohexadecanoyl-sn-glycerol + ATP -> ADP + H+ + 1,2-diisohexadecanoyl-sn-glycerol 3-phosphate (14-methyl-pentadecanoyl, iso-C16) in the cytosol. isohexadecanoyl-Diacylglycerol kinase (EC 2.7.1.107), encoded by SYM_RS14775.
- 1,2-Diisopentadecanoyl-sn-glycerol + ATP -> ADP + H+ + 1,2-diisopentadecanoyl-sn-glycerol 3-phosphate (13-methyl-tetradecanoyl, iso-C15) in the cytosol. isopentadecanoyl-Diacylglycerol kinase (EC 2.7.1.107), encoded by SYM_RS14775.
- 1,2-Diisotetradecanoyl-sn-glycerol + ATP -> ADP + H+ + 1,2-diisotetradecanoyl-sn-glycerol 3-phosphate (12-methyl-tridecanoyl, iso-C14) in the cytosol. isotetradecanoyl-Diacylglycerol kinase (EC 2.7.1.107), encoded by SYM_RS14775.
- 1-Acyl-sn-glycero-3-phosphoethanolamine (n-C12:0) + H2O -> laurate + sn-Glycero-3-phosphoethanolamine + H+ in the cytosol. Lysophospholipase L1 (2-acylglycerophosphoethanolamine, n-C12:0) (EC 3.1.1.5), encoded by SYM_RS15720 or SYM_RS13470.
- sn-Glycero-3-phosphoethanolamine + H2O -> Ethanolamine + Glycerol 3-phosphate + H+ in the cytosol. Glycerophosphodiester phosphodiesterase (Glycerophosphoethanolamine) (EC 3.1.4.46), encoded by (SYM_RS07420 or SYM_RS12555) or (SYM_RS08325 or SYM_RS15510 or SYM_RS11775).
- 1-Acyl-sn-glycero-3-phosphoethanolamine (n-C14:0) + H2O -> sn-Glycero-3-phosphoethanolamine + H+ + tetradecanoate (n-C14:0) in the cytosol. Lysophospholipase L1 (2-acylglycerophosphoethanolamine, n-C14:0) (EC 3.1.1.5), encoded by SYM_RS13470 or SYM_RS15720.
- 1-Acyl-sn-glycero-3-phosphoethanolamine (n-C14:1) + H2O -> sn-Glycero-3-phosphoethanolamine + H+ + tetradecenoate (n-C14:1) in the cytosol. Lysophospholipase L1 (2-acylglycerophosphoethanolamine, n-C14:1) (EC 3.1.1.5), encoded by SYM_RS13470 or SYM_RS15720.
- 1-Acyl-sn-glycero-3-phosphoethanolamine (n-C16:0) + H2O -> sn-Glycero-3-phosphoethanolamine + H+ + Hexadecanoate (n-C16:0) in the cytosol. Lysophospholipase L1 (2-acylglycerophosphoethanolamine, n-C16:0) (EC 3.1.1.5), encoded by SYM_RS15720 or SYM_RS13470.
- 1-Acyl-sn-glycero-3-phosphoethanolamine (n-C16:1) + H2O -> sn-Glycero-3-phosphoethanolamine + H+ + Hexadecenoate (n-C16:1) in the cytosol. Lysophospholipase L1 (2-acylglycerophosphoethanolamine, n-C16:1) (EC 3.1.1.5), encoded by SYM_RS13470 or SYM_RS15720.
- 1-Acyl-sn-glycero-3-phosphoethanolamine (n-C18:0) + H2O -> sn-Glycero-3-phosphoethanolamine + H+ + octadecanoate (n-C18:0) in the cytosol. Lysophospholipase L1 (2-acylglycerophosphoethanolamine, n-C18:0) (EC 3.1.1.5), encoded by SYM_RS15720 or SYM_RS13470.
- 1-Acyl-sn-glycero-3-phosphoethanolamine (n-C18:1) + H2O -> sn-Glycero-3-phosphoethanolamine + H+ + octadecenoate (n-C18:1) in the cytosol. Lysophospholipase L1 (2-acylglycerophosphoethanolamine, n-C18:1) (EC 3.1.1.5), encoded by SYM_RS15720 or SYM_RS13470.
- 1-Acyl-sn-glycero-3-phosphoglycerol (n-C12:0) + H2O -> laurate + Glycerophosphoglycerol + H+ in the cytosol. Lysophospholipase L1 (2-acylglycerophosphoglycerol, n-C12:0) (EC 3.1.1.5), encoded by SYM_RS15720 or SYM_RS13470.
- Glycerophosphoglycerol + H2O -> Glycerol 3-phosphate + Glycerol + H+ in the cytosol. Glycerophosphodiester phosphodiesterase (Glycerophosphoglycerol) (EC 3.1.4.46), encoded by (SYM_RS12555 or SYM_RS07420) or (SYM_RS11775 or SYM_RS08325 or SYM_RS15510).
- 1-Acyl-sn-glycero-3-phosphoglycerol (n-C14:0) + H2O -> Glycerophosphoglycerol + H+ + tetradecanoate (n-C14:0) in the cytosol. Lysophospholipase L1 (2-acylglycerophosphoglycerol, n-C14:0) (EC 3.1.1.5), encoded by SYM_RS15720 or SYM_RS13470.
- 1-Acyl-sn-glycero-3-phosphoglycerol (n-C14:1) + H2O -> Glycerophosphoglycerol + H+ + tetradecenoate (n-C14:1) in the cytosol. Lysophospholipase L1 (2-acylglycerophosphoglycerol, n-C14:1) (EC 3.1.1.5), encoded by SYM_RS13470 or SYM_RS15720.
- 1-Acyl-sn-glycero-3-phosphoglycerol (n-C16:0) + H2O -> Glycerophosphoglycerol + H+ + Hexadecanoate (n-C16:0) in the cytosol. Lysophospholipase L1 (2-acylglycerophosphoglycerol, n-C16:0) (EC 3.1.1.5), encoded by SYM_RS15720 or SYM_RS13470.
- 1-Acyl-sn-glycero-3-phosphoglycerol (n-C16:1) + H2O -> Glycerophosphoglycerol + H+ + Hexadecenoate (n-C16:1) in the cytosol. Lysophospholipase L1 (2-acylglycerophosphoglycerol, n-C16:1) (EC 3.1.1.5), encoded by SYM_RS13470 or SYM_RS15720.
- 1-Acyl-sn-glycero-3-phosphoglycerol (n-C18:0) + H2O -> Glycerophosphoglycerol + H+ + octadecanoate (n-C18:0) in the cytosol. Lysophospholipase L1 (2-acylglycerophosphoglycerol, n-C18:0) (EC 3.1.1.5), encoded by SYM_RS13470 or SYM_RS15720.
- 1-Acyl-sn-glycero-3-phosphoglycerol (n-C18:1) + H2O -> Glycerophosphoglycerol + H+ + octadecenoate (n-C18:1) in the cytosol. Lysophospholipase L1 (2-acylglycerophosphoglycerol, n-C18:1) (EC 3.1.1.5), encoded by SYM_RS15720 or SYM_RS13470.
- 2-dodecanoyl-sn-glycerol 3-phosphate + H2O -> laurate + Glycerol 3-phosphate + 2 H+ in the cytosol. Lysophospholipase L2 (2-acylglycerophosphotidate, n-C12:0) (EC 3.1.1.5), encoded by SYM_RS13470 or SYM_RS15720.
- 2-tetradecanoyl-sn-glycerol 3-phosphate + H2O -> Glycerol 3-phosphate + 2 H+ + tetradecanoate (n-C14:0) in the cytosol. Lysophospholipase L2 (2-acylglycerophosphotidate, n-C14:0) (EC 3.1.1.5), encoded by SYM_RS15720 or SYM_RS13470.
- 2-tetradec-7-enoyl-sn-glycerol 3-phosphate + H2O -> Glycerol 3-phosphate + 2 H+ + tetradecenoate (n-C14:1) in the cytosol. Lysophospholipase L2 (2-acylglycerophosphotidate, n-C14:1) (EC 3.1.1.5), encoded by SYM_RS15720 or SYM_RS13470.
- 2-hexadecanoyl-sn-glycerol 3-phosphate + H2O -> Glycerol 3-phosphate + 2 H+ + Hexadecanoate (n-C16:0) in the cytosol. Lysophospholipase L2 (2-acylglycerophosphotidate, n-C16:0) (EC 3.1.1.5), encoded by SYM_RS13470 or SYM_RS15720.
- 2-hexadec-9-enoyl-sn-glycerol 3-phosphate + H2O -> Glycerol 3-phosphate + 2 H+ + Hexadecenoate (n-C16:1) in the cytosol. Lysophospholipase L2 (2-acylglycerophosphotidate, n-C16:1) (EC 3.1.1.5), encoded by SYM_RS15720 or SYM_RS13470.
- 2-octadecanoyl-sn-glycerol 3-phosphate + H2O -> Glycerol 3-phosphate + 2 H+ + octadecanoate (n-C18:0) in the cytosol. Lysophospholipase L2 (2-acylglycerophosphotidate, n-C18:0) (EC 3.1.1.5), encoded by SYM_RS15720 or SYM_RS13470.
- 2-octadec-11-enoyl-sn-glycerol 3-phosphate + H2O -> Glycerol 3-phosphate + 2 H+ + octadecenoate (n-C18:1) in the cytosol. Lysophospholipase L2 (2-acylglycerophosphotidate, n-C18:1) (EC 3.1.1.5), encoded by SYM_RS15720 or SYM_RS13470.
- 2-Acyl-sn-glycero-3-phosphoethanolamine (n-C12:0) + H2O -> laurate + sn-Glycero-3-phosphoethanolamine + H+ in the cytosol. Lysophospholipase L2 (2-acylglycerophosphoethanolamine, n-C12:0) (EC 3.1.1.5), encoded by SYM_RS13470 or SYM_RS15720.
- 2-Acyl-sn-glycero-3-phosphoethanolamine (n-C14:0) + H2O -> sn-Glycero-3-phosphoethanolamine + H+ + tetradecanoate (n-C14:0) in the cytosol. Lysophospholipase L2 (2-acylglycerophosphoethanolamine, n-C14:0) (EC 3.1.1.5), encoded by SYM_RS13470 or SYM_RS15720.
- 2-Acyl-sn-glycero-3-phosphoethanolamine (n-C14:1) + H2O -> sn-Glycero-3-phosphoethanolamine + H+ + tetradecenoate (n-C14:1) in the cytosol. Lysophospholipase L2 (2-acylglycerophosphoethanolamine, n-C14:1) (EC 3.1.1.5), encoded by SYM_RS15720 or SYM_RS13470.
- 2-Acyl-sn-glycero-3-phosphoethanolamine (n-C16:0) + H2O -> sn-Glycero-3-phosphoethanolamine + H+ + Hexadecanoate (n-C16:0) in the cytosol. Lysophospholipase L2 (2-acylglycerophosphoethanolamine, n-C16:0) (EC 3.1.1.5), encoded by SYM_RS13470 or SYM_RS15720.
- 2-Acyl-sn-glycero-3-phosphoethanolamine (n-C16:1) + H2O -> sn-Glycero-3-phosphoethanolamine + H+ + Hexadecenoate (n-C16:1) in the cytosol. Lysophospholipase L2 (2-acylglycerophosphoethanolamine, n-C16:1) (EC 3.1.1.5), encoded by SYM_RS15720 or SYM_RS13470.
- 2-Acyl-sn-glycero-3-phosphoethanolamine (n-C18:0) + H2O -> sn-Glycero-3-phosphoethanolamine + H+ + octadecanoate (n-C18:0) in the cytosol. Lysophospholipase L2 (2-acylglycerophosphoethanolamine, n-C18:0) (EC 3.1.1.5), encoded by SYM_RS15720 or SYM_RS13470.
- 2-Acyl-sn-glycero-3-phosphoethanolamine (n-C18:1) + H2O -> sn-Glycero-3-phosphoethanolamine + H+ + octadecenoate (n-C18:1) in the cytosol. Lysophospholipase L2 (2-acylglycerophosphoethanolamine, n-C18:1) (EC 3.1.1.5), encoded by SYM_RS15720 or SYM_RS13470.
- 2-Acyl-sn-glycero-3-phosphoglycerol (n-C12:0) + H2O -> laurate + Glycerophosphoglycerol + H+ in the cytosol. Lysophospholipase L2 (2-acylglycerophosphoglycerol, n-C12:0) (EC 3.1.1.5), encoded by SYM_RS13470 or SYM_RS15720.
- 2-Acyl-sn-glycero-3-phosphoglycerol (n-C14:0) + H2O -> Glycerophosphoglycerol + H+ + tetradecanoate (n-C14:0) in the cytosol. Lysophospholipase L2 (2-acylglycerophosphoglycerol, n-C14:0) (EC 3.1.1.5), encoded by SYM_RS13470 or SYM_RS15720.
- 2-Acyl-sn-glycero-3-phosphoglycerol (n-C14:1) + H2O -> Glycerophosphoglycerol + H+ + tetradecenoate (n-C14:1) in the cytosol. Lysophospholipase L2 (2-acylglycerophosphoglycerol, n-C14:1) (EC 3.1.1.5), encoded by SYM_RS15720 or SYM_RS13470.
- 2-Acyl-sn-glycero-3-phosphoglycerol (n-C16:0) + H2O -> Glycerophosphoglycerol + H+ + Hexadecanoate (n-C16:0) in the cytosol. Lysophospholipase L2 (2-acylglycerophosphoglycerol, n-C16:0) (EC 3.1.1.5), encoded by SYM_RS13470 or SYM_RS15720.
- 2-Acyl-sn-glycero-3-phosphoglycerol (n-C16:1) + H2O -> Glycerophosphoglycerol + H+ + Hexadecenoate (n-C16:1) in the cytosol. Lysophospholipase L2 (2-acylglycerophosphoglycerol, n-C16:1) (EC 3.1.1.5), encoded by SYM_RS15720 or SYM_RS13470.
- 2-Acyl-sn-glycero-3-phosphoglycerol (n-C18:0) + H2O -> Glycerophosphoglycerol + H+ + octadecanoate (n-C18:0) in the cytosol. Lysophospholipase L2 (2-acylglycerophosphoglycerol, n-C18:0) (EC 3.1.1.5), encoded by SYM_RS13470 or SYM_RS15720.
- 2-Acyl-sn-glycero-3-phosphoglycerol (n-C18:1) + H2O -> Glycerophosphoglycerol + H+ + octadecenoate (n-C18:1) in the cytosol. Lysophospholipase L2 (2-acylglycerophosphoglycerol, n-C18:1) (EC 3.1.1.5), encoded by SYM_RS15720 or SYM_RS13470.